# Biosynthesis of amino acids - Salmonella enterica subsp. enterica serovar Enteritidis P125109
KEGG pathway set01230
Organism: Salmonella enterica subsp. enterica serovar Enteritidis P125109 (Prokaryotes > Bacteria > Enterobacteria > Salmonella)
Projected from a reference pathway through KEGG orthologs, so not all of it need apply to this organism.
Class: Pathway map

This map presents a modular architecture of the biosynthesis pathways of twenty amino acids, which may be viewed as consisting of the core part and its extensions. The core part is the KEGG module for conversion of three-carbon compounds from glyceraldehyde-3P to pyruvate, together with the pathways around serine and glycine. This KEGG module is the most conserved one in the KEGG MODULE database and is found in almost all the completely sequenced genomes. The extensions are the pathways containing the reaction modules RM001, RM033, RM032, and RM002 for biosynthesis of branched-chain amino acids (left) and basic amino acids (bottom), and the pathways for biosynthesis of histidine and aromatic amino acids (top right). It is interesting to note that the so-called essential amino acids that cannot be synthesized in human and other organisms generally appear in these extensions. Furthermore, the bottom extension of basic amino acids appears to be most divergent containing multiple pathways for lysine biosynthesis and multiple gene sets for arginine biosynthesis.

[Valine/isoleucine biosynthesis, pyruvate => valine / 2-oxobutanoate => isoleucine (module M00019, complete in this genome)]
Step 1: Pyruvate => (S)-2-Acetolactate. (S)-2-Acetolactate + CO2 <=> 2 Pyruvate (R00226, EC 2.2.1.6). Catalysed by acetolactate synthase I/II/III large subunit: ilvI (SEN0117), ilvB (SEN3612), ilvG (SEN3707); acetolactate synthase I/III small subunit: ilvH (SEN0118), ilvN (SEN3611); acetolactate synthase II small subunit: ilvM (SEN3708).
Step 2: (S)-2-Acetolactate <=> 3-Hydroxy-3-methyl-2-oxobutanoic acid (R05071, EC 1.1.1.86). Catalysed by ketol-acid reductoisomerase: ilvC (SEN3715).
Step 3: 3-Hydroxy-3-methyl-2-oxobutanoic acid => (R)-2,3-Dihydroxy-3-methylbutanoate. (R)-2,3-Dihydroxy-3-methylbutanoate + NADP+ <=> 3-Hydroxy-3-methyl-2-oxobutanoic acid + NADPH + H+ (R04440, EC 1.1.1.86). Catalysed by ketol-acid reductoisomerase: ilvC.
- Alternative to steps 2-3: (S)-2-Acetolactate => (R)-2,3-Dihydroxy-3-methylbutanoate. (R)-2,3-Dihydroxy-3-methylbutanoate + NADP+ <=> (S)-2-Acetolactate + NADPH + H+ (R04439, EC 1.1.1.86). Catalysed by ketol-acid reductoisomerase: ilvC.
Step 4: (R)-2,3-Dihydroxy-3-methylbutanoate => 3-Methyl-2-oxobutanoic acid. (R)-2,3-Dihydroxy-3-methylbutanoate <=> 3-Methyl-2-oxobutanoic acid + H2O (R04441, EC 4.2.1.9). Catalysed by dihydroxy-acid dehydratase: SEN3355, ilvD (SEN3710).
Step 5: 3-Methyl-2-oxobutanoic acid <=> L-Valine. L-Valine + 2-Oxoglutarate <=> 3-Methyl-2-oxobutanoic acid + L-Glutamate (R01214, EC 2.6.1.42). Catalysed by branched-chain amino acid aminotransferase: ilvE (SEN3709).
Step 6: New starting compound: 2-Oxobutanoate => (S)-2-Aceto-2-hydroxybutanoate. Pyruvate + 2-Oxobutanoate <=> (S)-2-Aceto-2-hydroxybutanoate + CO2 (R08648, EC 2.2.1.6). Catalysed by acetolactate synthase I/II/III large subunit: ilvI, ilvB, ilvG; acetolactate synthase I/III small subunit: ilvH, ilvN; acetolactate synthase II small subunit: ilvM.
Step 7: (S)-2-Aceto-2-hydroxybutanoate <=> (R)-3-Hydroxy-3-methyl-2-oxopentanoate (R05069, EC 1.1.1.86). Catalysed by ketol-acid reductoisomerase: ilvC.
Step 8: (R)-3-Hydroxy-3-methyl-2-oxopentanoate => (R)-2,3-Dihydroxy-3-methylpentanoate. (R)-2,3-Dihydroxy-3-methylpentanoate + NADP+ <=> (R)-3-Hydroxy-3-methyl-2-oxopentanoate + NADPH + H+ (R05068, EC 1.1.1.86). Catalysed by ketol-acid reductoisomerase: ilvC.
Step 9: (R)-2,3-Dihydroxy-3-methylpentanoate => (S)-3-Methyl-2-oxopentanoic acid. (R)-2,3-Dihydroxy-3-methylpentanoate <=> (S)-3-Methyl-2-oxopentanoic acid + H2O (R05070, EC 4.2.1.9). Catalysed by dihydroxy-acid dehydratase: SEN3355, ilvD.
Step 10: (S)-3-Methyl-2-oxopentanoic acid <=> L-Isoleucine. L-Isoleucine + 2-Oxoglutarate <=> (S)-3-Methyl-2-oxopentanoic acid + L-Glutamate (R02199, EC 2.6.1.42). Catalysed by branched-chain amino acid aminotransferase: ilvE.

[Lysine biosynthesis, succinyl-DAP pathway, aspartate => lysine (module M00016, complete in this genome)]
Step 1: L-Aspartate => 4-Phospho-L-aspartate. ATP + L-Aspartate <=> ADP + 4-Phospho-L-aspartate (R00480, EC 2.7.2.4). Catalysed by aspartate kinase: lysC (SEN3986); bifunctional aspartokinase / homoserine dehydrogenase 1: thrA (SEN0001); bifunctional aspartokinase / homoserine dehydrogenase 2: metL (SEN3891).
Step 2: 4-Phospho-L-aspartate => L-Aspartate 4-semialdehyde. L-Aspartate 4-semialdehyde + Orthophosphate + NADP+ <=> 4-Phospho-L-aspartate + NADPH + H+ (R02291, EC 1.2.1.11). Catalysed by aspartate-semialdehyde dehydrogenase: asd (SEN3363).
Step 3: L-Aspartate 4-semialdehyde => (2S,4S)-4-Hydroxy-2,3,4,5-tetrahydrodipicolinate. L-Aspartate 4-semialdehyde + Pyruvate <=> (2S,4S)-4-Hydroxy-2,3,4,5-tetrahydrodipicolinate + H2O (R10147, EC 4.3.3.7). Catalysed by 4-hydroxy-tetrahydrodipicolinate synthase: dapA (SEN2468).
Step 4: (2S,4S)-4-Hydroxy-2,3,4,5-tetrahydrodipicolinate => 2,3,4,5-Tetrahydrodipicolinate. 2,3,4,5-Tetrahydrodipicolinate + NAD+ + H2O <=> (2S,4S)-4-Hydroxy-2,3,4,5-tetrahydrodipicolinate + NADH + H+ (R04198, EC 1.17.1.8). Catalysed by 4-hydroxy-tetrahydrodipicolinate reductase: dapB (SEN0065). Alternatively: 2,3,4,5-Tetrahydrodipicolinate + NADP+ + H2O <=> (2S,4S)-4-Hydroxy-2,3,4,5-tetrahydrodipicolinate + NADPH + H+ (R04199, EC 1.17.1.8). Catalysed by 4-hydroxy-tetrahydrodipicolinate reductase: dapB.
Step 5: 2,3,4,5-Tetrahydrodipicolinate => N-Succinyl-2-L-amino-6-oxoheptanedioate. Succinyl-CoA + 2,3,4,5-Tetrahydrodipicolinate + H2O <=> CoA + N-Succinyl-2-L-amino-6-oxoheptanedioate (R04365, EC 2.3.1.117). Catalysed by 2,3,4,5-tetrahydropyridine-2,6-dicarboxylate N-succinyltransferase: dapD (SEN0219).
Step 6: N-Succinyl-2-L-amino-6-oxoheptanedioate => N-Succinyl-LL-2,6-diaminoheptanedioate. N-Succinyl-LL-2,6-diaminoheptanedioate + 2-Oxoglutarate <=> N-Succinyl-2-L-amino-6-oxoheptanedioate + L-Glutamate (R04475, EC 2.6.1.17). Catalysed by acetylornithine/N-succinyldiaminopimelate aminotransferase: argD (SEN3295).
Step 7: N-Succinyl-LL-2,6-diaminoheptanedioate => LL-2,6-Diaminoheptanedioate. N-Succinyl-LL-2,6-diaminoheptanedioate + H2O <=> Succinate + LL-2,6-Diaminoheptanedioate (R02734, EC 3.5.1.18). Catalysed by succinyl-diaminopimelate desuccinylase: dapE (SEN2462).
Step 8: LL-2,6-Diaminoheptanedioate <=> meso-2,6-Diaminoheptanedioate (R02735, EC 5.1.1.7). Catalysed by diaminopimelate epimerase: dapF (SEN3744).
Step 9: meso-2,6-Diaminoheptanedioate => L-Lysine. meso-2,6-Diaminoheptanedioate <=> L-Lysine + CO2 (R00451, EC 4.1.1.20). Catalysed by diaminopimelate decarboxylase: lysA (SEN2856).

[Methionine biosynthesis, aspartate => homoserine => methionine (module M00017, complete in this genome)]
Step 1: L-Aspartate => 4-Phospho-L-aspartate. Reaction R00480 (lysC, thrA, metL), as in step 1 of module M00016.
Step 2: 4-Phospho-L-aspartate => L-Aspartate 4-semialdehyde. Reaction R02291 (asd), as in step 2 of module M00016.
Step 3: L-Aspartate 4-semialdehyde => L-Homoserine. L-Homoserine + NAD+ <=> L-Aspartate 4-semialdehyde + NADH + H+ (R01773, EC 1.1.1.3). Catalysed by bifunctional aspartokinase / homoserine dehydrogenase 1: thrA; bifunctional aspartokinase / homoserine dehydrogenase 2: metL. Alternatively: L-Homoserine + NADP+ <=> L-Aspartate 4-semialdehyde + NADPH + H+ (R01775, EC 1.1.1.3). Catalysed by bifunctional aspartokinase / homoserine dehydrogenase 1: thrA; bifunctional aspartokinase / homoserine dehydrogenase 2: metL.
Step 4: L-Homoserine => O-Succinyl-L-homoserine. Succinyl-CoA + L-Homoserine <=> CoA + O-Succinyl-L-homoserine (R01777, EC 2.3.1.46). Catalysed by homoserine O-succinyltransferase/O-acetyltransferase: metA (SEN3964).
Step 5: O-Succinyl-L-homoserine => L-Cystathionine. O-Succinyl-L-homoserine + L-Cysteine <=> L-Cystathionine + Succinate (R03260, EC 2.5.1.48). Catalysed by cystathionine gamma-synthase: metB (SEN3890).
Step 6: From the product of step 3: L-Homoserine => O-Phospho-L-homoserine. ATP + L-Homoserine <=> ADP + O-Phospho-L-homoserine (R01771, EC 2.7.1.39). Catalysed by homoserine kinase: thrB (SEN0002).
Step 7: O-Phospho-L-homoserine => L-Cystathionine. Reaction R13363. No gene is listed for this step.
Step 8: L-Cystathionine => L-Homocysteine. L-Cystathionine + H2O <=> L-Homocysteine + Ammonia + Pyruvate (R01286, EC 4.4.1.13). Catalysed by cysteine-S-conjugate beta-lyase: metC (SEN3004); cysteine-S-conjugate beta-lyase: SEN1498.
Step 9: L-Homocysteine => L-Methionine. 5-Methyltetrahydrofolate + L-Homocysteine <=> Tetrahydrofolate + L-Methionine (R00946, EC 2.1.1.13). Catalysed by 5-methyltetrahydrofolate--homocysteine methyltransferase: metH (SEN3970). Alternatively: 5-Methyltetrahydropteroyltri-L-glutamate + L-Homocysteine <=> Tetrahydropteroyltri-L-glutamate + L-Methionine (R04405, EC 2.1.1.14). Catalysed by 5-methyltetrahydropteroyltriglutamate--homocysteine methyltransferase: metE (SEN3760).

[Histidine biosynthesis, PRPP => histidine (module M00026, complete in this genome)]
Step 1: 5-Phospho-alpha-D-ribose 1-diphosphate => 1-(5-Phospho-D-ribosyl)-ATP. 1-(5-Phospho-D-ribosyl)-ATP + Diphosphate <=> ATP + 5-Phospho-alpha-D-ribose 1-diphosphate (R01071, EC 2.4.2.17). Catalysed by ATP phosphoribosyltransferase: hisG (SEN2070).
Step 2: 1-(5-Phospho-D-ribosyl)-ATP => Phosphoribosyl-AMP. 1-(5-Phospho-D-ribosyl)-ATP + H2O <=> Phosphoribosyl-AMP + Diphosphate (R04035, EC 3.6.1.31). Catalysed by phosphoribosyl-AMP cyclohydrolase / phosphoribosyl-ATP pyrophosphohydrolase: hisI (SEN2077).
Step 3: Phosphoribosyl-AMP => 5-(5-Phospho-D-ribosylaminoformimino)-1-(5-phosphoribosyl)-imidazole-4-carboxamide. Phosphoribosyl-AMP + H2O <=> 5-(5-Phospho-D-ribosylaminoformimino)-1-(5-phosphoribosyl)-imidazole-4-carboxamide (R04037, EC 3.5.4.19). Catalysed by phosphoribosyl-AMP cyclohydrolase / phosphoribosyl-ATP pyrophosphohydrolase: hisI.
Step 4: 5-(5-Phospho-D-ribosylaminoformimino)-1-(5-phosphoribosyl)-imidazole-4-carboxamide <=> N-(5'-Phospho-D-1'-ribulosylformimino)-5-amino-1-(5''-phospho-D-ribosyl)-4-imidazolecarboxamide (R04640, EC 5.3.1.16). Catalysed by phosphoribosylformimino-5-aminoimidazole carboxamide ribotide isomerase: hisA (SEN2075).
Step 5: N-(5'-Phospho-D-1'-ribulosylformimino)-5-amino-1-(5''-phospho-D-ribosyl)-4-imidazolecarboxamide => D-erythro-1-(Imidazol-4-yl)glycerol 3-phosphate. N-(5'-Phospho-D-1'-ribulosylformimino)-5-amino-1-(5''-phospho-D-ribosyl)-4-imidazolecarboxamide + L-Glutamine <=> D-erythro-1-(Imidazol-4-yl)glycerol 3-phosphate + 1-(5'-Phosphoribosyl)-5-amino-4-imidazolecarboxamide + L-Glutamate (R04558, EC 4.3.2.10). Catalysed by imidazole glycerol-phosphate synthase subunit HisF: hisF (SEN2076); imidazole glycerol-phosphate synthase subunit HisH: hisH (SEN2074).
Step 6: D-erythro-1-(Imidazol-4-yl)glycerol 3-phosphate => 3-(Imidazol-4-yl)-2-oxopropyl phosphate. D-erythro-1-(Imidazol-4-yl)glycerol 3-phosphate <=> 3-(Imidazol-4-yl)-2-oxopropyl phosphate + H2O (R03457, EC 4.2.1.19). Catalysed by imidazoleglycerol-phosphate dehydratase / histidinol-phosphatase: hisB (SEN2073).
Step 7: 3-(Imidazol-4-yl)-2-oxopropyl phosphate => L-Histidinol phosphate. L-Histidinol phosphate + 2-Oxoglutarate <=> 3-(Imidazol-4-yl)-2-oxopropyl phosphate + L-Glutamate (R03243, EC 2.6.1.9). Catalysed by histidinol-phosphate aminotransferase: hisC (SEN2072).
Step 8: L-Histidinol phosphate => L-Histidinol. L-Histidinol phosphate + H2O <=> L-Histidinol + Orthophosphate (R03013, EC 3.1.3.15). Catalysed by imidazoleglycerol-phosphate dehydratase / histidinol-phosphatase: hisB.
Step 9: L-Histidinol => L-Histidinal. L-Histidinol + NAD+ <=> L-Histidinal + NADH + H+ (R03012, EC 1.1.1.23). Catalysed by histidinol dehydrogenase: hisD (SEN2071).
Step 10: L-Histidinal => L-Histidine. L-Histidinal + H2O + NAD+ <=> L-Histidine + NADH + H+ (R01163, EC 1.1.1.23). Catalysed by histidinol dehydrogenase: hisD.

[Shikimate pathway, phosphoenolpyruvate + erythrose-4P => chorismate (module M00022, complete in this genome)]
Step 1: Phosphoenolpyruvate + D-Erythrose 4-phosphate => 2-Dehydro-3-deoxy-D-arabino-heptonate 7-phosphate. Phosphoenolpyruvate + D-Erythrose 4-phosphate + H2O <=> 2-Dehydro-3-deoxy-D-arabino-heptonate 7-phosphate + Orthophosphate (R01826, EC 2.5.1.54). Catalysed by 3-deoxy-7-phosphoheptulonate synthase: aroG (SEN0705), aroH (SEN1697), aroF (SEN2591).
Step 2: 2-Dehydro-3-deoxy-D-arabino-heptonate 7-phosphate => 3-Dehydroquinate. 2-Dehydro-3-deoxy-D-arabino-heptonate 7-phosphate <=> 3-Dehydroquinate + Orthophosphate (R03083, EC 4.2.3.4). Catalysed by 3-dehydroquinate synthase: aroB (SEN3312).
Step 3: 3-Dehydroquinate => 3-Dehydroshikimate. 3-Dehydroquinate <=> 3-Dehydroshikimate + H2O (R03084, EC 4.2.1.10). Catalysed by 3-dehydroquinate dehydratase I: aroD (SEN1686).
Step 4: 3-Dehydroshikimate => Shikimate. Shikimate + NADP+ <=> 3-Dehydroshikimate + NADPH + H+ (R02413, EC 1.1.1.25). Catalysed by shikimate dehydrogenase: aroE (SEN3229), SEN3673.
Step 5: Shikimate => Shikimate 3-phosphate. ATP + Shikimate <=> ADP + Shikimate 3-phosphate (R02412, EC 2.7.1.71). Catalysed by shikimate kinase: aroL (SEN0371), aroK (SEN3313).
Step 6: Shikimate 3-phosphate => 5-O-(1-Carboxyvinyl)-3-phosphoshikimate. Phosphoenolpyruvate + Shikimate 3-phosphate <=> Orthophosphate + 5-O-(1-Carboxyvinyl)-3-phosphoshikimate (R03460, EC 2.5.1.19). Catalysed by 3-phosphoshikimate 1-carboxyvinyltransferase: aroA (SEN0882).
Step 7: 5-O-(1-Carboxyvinyl)-3-phosphoshikimate => Chorismate. 5-O-(1-Carboxyvinyl)-3-phosphoshikimate <=> Chorismate + Orthophosphate (R01714, EC 4.2.3.5). Catalysed by chorismate synthase: aroC (SEN2366).

[Tryptophan biosynthesis, chorismate => tryptophan (module M00023, complete in this genome)]
Step 1: Chorismate => Anthranilate. Chorismate + Ammonia <=> Anthranilate + Pyruvate + H2O (R00985, EC 4.1.3.27). Catalysed by anthranilate synthase component I: trpE (SEN1311); anthranilate synthase/phosphoribosyltransferase: trpD (SEN1310). Alternatively: Chorismate + L-Glutamine <=> Anthranilate + Pyruvate + L-Glutamate (R00986, EC 4.1.3.27). Catalysed by anthranilate synthase component I: trpE; anthranilate synthase/phosphoribosyltransferase: trpD.
Step 2: Anthranilate => N-(5-Phospho-D-ribosyl)anthranilate. N-(5-Phospho-D-ribosyl)anthranilate + Diphosphate <=> Anthranilate + 5-Phospho-alpha-D-ribose 1-diphosphate (R01073, EC 2.4.2.18). Catalysed by anthranilate synthase/phosphoribosyltransferase: trpD.
Step 3: N-(5-Phospho-D-ribosyl)anthranilate <=> 1-(2-Carboxyphenylamino)-1-deoxy-D-ribulose 5-phosphate (R03509, EC 5.3.1.24). Catalysed by indole-3-glycerol phosphate synthase / phosphoribosylanthranilate isomerase: trpC (SEN1309).
Step 4: 1-(2-Carboxyphenylamino)-1-deoxy-D-ribulose 5-phosphate => Indoleglycerol phosphate. 1-(2-Carboxyphenylamino)-1-deoxy-D-ribulose 5-phosphate <=> Indoleglycerol phosphate + CO2 + H2O (R03508, EC 4.1.1.48). Catalysed by indole-3-glycerol phosphate synthase / phosphoribosylanthranilate isomerase: trpC.
Step 5: Indoleglycerol phosphate => L-Tryptophan. L-Serine + Indoleglycerol phosphate <=> L-Tryptophan + D-Glyceraldehyde 3-phosphate + H2O (R02722, EC 4.2.1.20). Catalysed by tryptophan synthase alpha chain: trpA (SEN1307); tryptophan synthase beta chain: trpB (SEN1308).

[Glycolysis, core module involving three-carbon compounds (module M00002, complete in this genome)]
Step 1: Glycerone phosphate <=> D-Glyceraldehyde 3-phosphate. D-Glyceraldehyde 3-phosphate <=> Glycerone phosphate (R01015, EC 5.3.1.1). Catalysed by triosephosphate isomerase (TIM): tpiA (SEN3871).
Step 2: D-Glyceraldehyde 3-phosphate <=> 3-Phospho-D-glyceroyl phosphate. D-Glyceraldehyde 3-phosphate + Orthophosphate + NAD+ <=> 3-Phospho-D-glyceroyl phosphate + NADH + H+ (R01061, EC 1.2.1.12). Catalysed by glyceraldehyde 3-phosphate dehydrogenase (phosphorylating): gapA (SEN1762).
Step 3: 3-Phospho-D-glyceroyl phosphate <=> 3-Phospho-D-glycerate. ATP + 3-Phospho-D-glycerate <=> ADP + 3-Phospho-D-glyceroyl phosphate (R01512, EC 2.7.2.3). Catalysed by phosphoglycerate kinase: pgk (SEN2912).
Step 4: 3-Phospho-D-glycerate <=> 2-Phospho-D-glycerate. 2-Phospho-D-glycerate <=> 3-Phospho-D-glycerate (R01518, EC 5.4.2.11, 5.4.2.12). Catalysed by 2,3-bisphosphoglycerate-dependent phosphoglycerate mutase: gpmA (SEN0717); 2,3-bisphosphoglycerate-independent phosphoglycerate mutase: pmgI (SEN3526); 2,3-bisphosphoglycerate-dependent phosphoglycerate mutase: gpmB (SEN4341).
Step 5: 2-Phospho-D-glycerate <=> Phosphoenolpyruvate. 2-Phospho-D-glycerate <=> Phosphoenolpyruvate + H2O (R00658, EC 4.2.1.11). Catalysed by enolase 1/2/3: eno (SEN2791).
Step 6: Phosphoenolpyruvate => Pyruvate. ATP + Pyruvate <=> ADP + Phosphoenolpyruvate (R00200, EC 2.7.1.40). Catalysed by pyruvate kinase: pykA (SEN1115), pykF (SEN1667).

[Ornithine biosynthesis, glutamate => ornithine (module M00028, complete in this genome)]
Step 1: L-Glutamate => N-Acetyl-L-glutamate. Acetyl-CoA + L-Glutamate <=> CoA + N-Acetyl-L-glutamate (R00259, EC 2.3.1.1). Catalysed by amino-acid N-acetyltransferase: argA (SEN2834).
Step 2: N-Acetyl-L-glutamate => N-Acetyl-L-glutamate 5-phosphate. ATP + N-Acetyl-L-glutamate <=> ADP + N-Acetyl-L-glutamate 5-phosphate (R02649, EC 2.7.2.8). Catalysed by acetylglutamate kinase: argB (SEN3917).
Step 3: N-Acetyl-L-glutamate 5-phosphate => N-Acetyl-L-glutamate 5-semialdehyde. N-Acetyl-L-glutamate 5-semialdehyde + Orthophosphate + NADP+ <=> N-Acetyl-L-glutamate 5-phosphate + NADPH + H+ (R03443, EC 1.2.1.38). Catalysed by N-acetyl-gamma-glutamyl-phosphate reductase: argC (SEN3916).
Step 4: N-Acetyl-L-glutamate 5-semialdehyde => N-Acetylornithine. N-Acetylornithine + 2-Oxoglutarate <=> N-Acetyl-L-glutamate 5-semialdehyde + L-Glutamate (R02283, EC 2.6.1.11). Catalysed by acetylornithine/N-succinyldiaminopimelate aminotransferase: argD.
Step 5: N-Acetylornithine => L-Ornithine. N-Acetylornithine + H2O <=> Acetate + L-Ornithine (R00669, EC 3.5.1.16). Catalysed by acetylornithine deacetylase: argE (SEN3915).

[Pentose phosphate pathway, non-oxidative phase, fructose-6P => ribose-5P (module M00007, complete in this genome)]
Step 1: D-Fructose 6-phosphate + D-Glyceraldehyde 3-phosphate <=> D-Erythrose 4-phosphate + D-Xylulose 5-phosphate (R01067, EC 2.2.1.1). Catalysed by transketolase: SEN2322, SEN2323, tktB (SEN2453), tktA (SEN2919).
Step 2: D-Erythrose 4-phosphate + D-Fructose 6-phosphate <=> Sedoheptulose 7-phosphate + D-Glyceraldehyde 3-phosphate. Sedoheptulose 7-phosphate + D-Glyceraldehyde 3-phosphate <=> D-Erythrose 4-phosphate + D-Fructose 6-phosphate (R08575, EC 2.2.1.2). Catalysed by transaldolase: talB (SEN0006), talA (SEN2452).
Step 3: Sedoheptulose 7-phosphate + D-Glyceraldehyde 3-phosphate <=> D-Ribose 5-phosphate + D-Xylulose 5-phosphate (R01641, EC 2.2.1.1). Catalysed by transketolase: SEN2322, SEN2323, tktB, tktA.
Step 4: D-Xylulose 5-phosphate <=> D-Ribulose 5-phosphate. D-Ribulose 5-phosphate <=> D-Xylulose 5-phosphate (R01529, EC 5.1.3.1). Catalysed by ribulose-phosphate 3-epimerase: rpe (SEN3309), SEN3870.
Step 5: D-Ribulose 5-phosphate <=> D-Ribose 5-phosphate. D-Ribose 5-phosphate <=> D-Ribulose 5-phosphate (R01056, EC 5.3.1.6). Catalysed by ribose 5-phosphate isomerase A: rpiA (SEN2906).

[Serine biosynthesis, glycerate-3P => serine (module M00020, complete in this genome)]
Step 1: 3-Phospho-D-glycerate <=> 3-Phosphonooxypyruvate. 3-Phospho-D-glycerate + NAD+ <=> 3-Phosphonooxypyruvate + NADH + H+ (R01513, EC 1.1.1.95). Catalysed by D-3-phosphoglycerate dehydrogenase / 2-oxoglutarate reductase: serA (SEN2905).
Step 2: 3-Phosphonooxypyruvate <=> O-Phospho-L-serine. O-Phospho-L-serine + 2-Oxoglutarate <=> 3-Phosphonooxypyruvate + L-Glutamate (R04173, EC 2.6.1.52). Catalysed by phosphoserine aminotransferase: serC (SEN0881).
Step 3: O-Phospho-L-serine => L-Serine. O-Phospho-L-serine + H2O <=> L-Serine + Orthophosphate (R00582, EC 3.1.3.3). Catalysed by phosphoserine phosphatase: serB (SEN4334).

[Phenylalanine biosynthesis, chorismate => phenylpyruvate => phenylalanine (module M00024, complete in this genome)]
Step 1: Chorismate <=> Prephenate (R01715, EC 5.4.99.5). Catalysed by chorismate mutase: SEN1783; chorismate mutase / prephenate dehydratase: pheA (SEN2588); chorismate mutase / prephenate dehydrogenase: tyrA (SEN2590).
Step 2: Prephenate => Phenylpyruvate. Prephenate <=> Phenylpyruvate + H2O + CO2 (R01373, EC 4.2.1.51). Catalysed by chorismate mutase / prephenate dehydratase: pheA.
Step 3: Phenylpyruvate => L-Phenylalanine. L-Phenylalanine + 2-Oxoglutarate <=> Phenylpyruvate + L-Glutamate (R00694, EC 2.6.1.1, 2.6.1.57, 2.6.1.9). Catalysed by aspartate aminotransferase: aspC (SEN0902); histidinol-phosphate aminotransferase: hisC; aromatic-amino-acid transaminase: tyrB (SEN4017).

[Tyrosine biosynthesis, chorismate => HPP => tyrosine (module M00025, complete in this genome)]
Step 1: Chorismate => Prephenate. Reaction R01715 (SEN1783, pheA, tyrA), as in step 1 of module M00024.
Step 2: Prephenate => 3-(4-Hydroxyphenyl)pyruvate. Prephenate + NAD+ <=> 3-(4-Hydroxyphenyl)pyruvate + CO2 + NADH + H+ (R01728, EC 1.3.1.12). Catalysed by chorismate mutase / prephenate dehydrogenase: tyrA.
Step 3: 3-(4-Hydroxyphenyl)pyruvate => L-Tyrosine. L-Tyrosine + 2-Oxoglutarate <=> 3-(4-Hydroxyphenyl)pyruvate + L-Glutamate (R00734, EC 2.6.1.1, 2.6.1.57, 2.6.1.9). Catalysed by aspartate aminotransferase: aspC; histidinol-phosphate aminotransferase: hisC; aromatic-amino-acid transaminase: tyrB.

[Citrate cycle, first carbon oxidation, oxaloacetate => 2-oxoglutarate (module M00010, complete in this genome)]
Step 1: Oxaloacetate + Acetyl-CoA => Citrate. Citrate + CoA <=> Acetyl-CoA + H2O + Oxaloacetate (R00351, EC 2.3.3.1, 2.3.3.5). Catalysed by citrate synthase: gltA (SEN0680); 2-methylcitrate synthase: prpC (SEN0352).
Step 2: Citrate => Isocitrate. Citrate <=> cis-Aconitate + H2O (R01325, EC 4.2.1.3). Catalysed by aconitate hydratase: acnA (SEN1321); aconitate hydratase 2 / 2-methylisocitrate dehydratase: acnB (SEN0162). Then: Isocitrate <=> cis-Aconitate + H2O (R01900, EC 4.2.1.3). Catalysed by aconitate hydratase: acnA; aconitate hydratase 2 / 2-methylisocitrate dehydratase: acnB. Alternatively: Citrate <=> Isocitrate (R01324, EC 4.2.1.3). Catalysed by aconitate hydratase: acnA; aconitate hydratase 2 / 2-methylisocitrate dehydratase: acnB.
Step 3: Isocitrate => 2-Oxoglutarate. Isocitrate + NADP+ <=> Oxalosuccinate + NADPH + H+ (R01899, EC 1.1.1.42). Catalysed by isocitrate dehydrogenase: icdA (SEN1811). Then: Oxalosuccinate <=> 2-Oxoglutarate + CO2 (R00268, EC 1.1.1.42). Catalysed by isocitrate dehydrogenase: icdA. Alternatively: Isocitrate + NADP+ <=> 2-Oxoglutarate + CO2 + NADPH + H+ (R00267, EC 1.1.1.42). Catalysed by isocitrate dehydrogenase: icdA.

[Proline biosynthesis, glutamate => proline (module M00015, complete in this genome)]
Step 1: L-Glutamate => L-Glutamyl 5-phosphate. ATP + L-Glutamate <=> ADP + L-Glutamyl 5-phosphate (R00239, EC 2.7.2.11). Catalysed by glutamate 5-kinase: proB (SEN0304).
Step 2: L-Glutamyl 5-phosphate => L-Glutamate 5-semialdehyde. L-Glutamate 5-semialdehyde + Orthophosphate + NADP+ <=> L-Glutamyl 5-phosphate + NADPH + H+ (R03313, EC 1.2.1.41). Catalysed by glutamate-5-semialdehyde dehydrogenase: proA (SEN0305).
Step 3: L-Glutamate 5-semialdehyde => (S)-1-Pyrroline-5-carboxylate. L-Glutamate 5-semialdehyde <=> (S)-1-Pyrroline-5-carboxylate + H2O (R03314). Non-enzymatic.
Step 4: (S)-1-Pyrroline-5-carboxylate => L-Proline. L-Proline + NADP+ <=> (S)-1-Pyrroline-5-carboxylate + NADPH + H+ (R01251, EC 1.5.1.2). Catalysed by pyrroline-5-carboxylate reductase: proC (SEN0369).

[Arginine biosynthesis, ornithine => arginine (module M00844, complete in this genome)]
Step 1: Carbamoyl phosphate + L-Ornithine => L-Citrulline. Carbamoyl phosphate + L-Ornithine <=> Orthophosphate + L-Citrulline (R01398, EC 2.1.3.3). Catalysed by ornithine carbamoyltransferase: SEN4216, argI (SEN4221).
Step 2: L-Citrulline + L-Aspartate => N-(L-Arginino)succinate. ATP + L-Citrulline + L-Aspartate <=> AMP + Diphosphate + N-(L-Arginino)succinate (R01954, EC 6.3.4.5). Catalysed by argininosuccinate synthase: argG (SEN3124).
Step 3: N-(L-Arginino)succinate => L-Arginine + Fumarate. N-(L-Arginino)succinate <=> Fumarate + L-Arginine (R01086, EC 4.3.2.1). Catalysed by argininosuccinate lyase: argH (SEN3918).

[Cysteine biosynthesis, serine => cysteine (module M00021, complete in this genome)]
Step 1: L-Serine => O-Acetyl-L-serine. L-Serine + Acetyl-CoA <=> O-Acetyl-L-serine + CoA (R00586, EC 2.3.1.30). Catalysed by serine O-acetyltransferase: cysE (SEN3521).
Step 2: O-Acetyl-L-serine + Hydrogen sulfide => L-Cysteine. O-Acetyl-L-serine + Hydrogen sulfide <=> L-Cysteine + Acetate (R00897, EC 2.5.1.47). Catalysed by cysteine synthase: SEN0440, cysK (SEN2411).

[Isoleucine biosynthesis, pyruvate => 2-oxobutanoate (module M00535, partly present)]
Step 1: Pyruvate => (R)-2-Methylmalate. Reaction R07399. No gene is listed for this step.
Step 2: (R)-2-Methylmalate => 2-Methylmaleate. (R)-2-Methylmalate <=> 2-Methylmaleate + H2O (R03896, EC 4.2.1.35). Catalysed by 3-isopropylmalate/(R)-2-methylmalate dehydratase large subunit: leuC (SEN0112), SEN0312; 3-isopropylmalate/(R)-2-methylmalate dehydratase small subunit: leuD (SEN0111), SEN0313.
Step 3: 2-Methylmaleate => D-erythro-3-Methylmalate. 2-Methylmaleate + H2O <=> D-erythro-3-Methylmalate (R03898, EC 4.2.1.35). Catalysed by 3-isopropylmalate/(R)-2-methylmalate dehydratase large subunit: leuC, SEN0312; 3-isopropylmalate/(R)-2-methylmalate dehydratase small subunit: leuD, SEN0313.
Step 4: D-erythro-3-Methylmalate => 2-Oxobutanoate. 2-Oxobutanoate + CO2 + NADH + H+ <=> D-erythro-3-Methylmalate + NAD+ (R00994, EC 1.1.1.85). Catalysed by 3-isopropylmalate dehydrogenase: leuB (SEN0113).

[Cysteine biosynthesis, methionine => cysteine (module M00609, partly present)]
Step 1: L-Methionine => S-Adenosyl-L-methionine. Orthophosphate + Diphosphate + S-Adenosyl-L-methionine <=> ATP + L-Methionine + H2O (R00177, EC 2.5.1.6). Catalysed by S-adenosylmethionine synthetase: metK (SEN2933).
Step 2: S-Adenosyl-L-methionine => S-Adenosyl-L-homocysteine. Reaction R10404. No gene is listed for this step.
Step 3: S-Adenosyl-L-homocysteine => S-Ribosyl-L-homocysteine. S-Adenosyl-L-homocysteine + H2O <=> S-Ribosyl-L-homocysteine + Adenine (R00194, EC 3.2.2.9). Catalysed by adenosylhomocysteine nucleosidase: pfs (SEN0212).
Step 4: S-Ribosyl-L-homocysteine => L-Homocysteine. S-Ribosyl-L-homocysteine <=> (S)-4,5-Dihydroxypentane-2,3-dione + L-Homocysteine (R01291, EC 4.4.1.21). Catalysed by S-ribosylhomocysteine lyase: luxS (SEN2662).
Step 5: L-Homocysteine => L-Cystathionine. Reaction R10305. No gene is listed for this step.
Step 6: L-Cystathionine => L-Cysteine. Reaction R01001. No gene is listed for this step.

[Formaldehyde assimilation, ribulose monophosphate pathway (module M00345, partly present)]
Step 1: D-Ribulose 5-phosphate + Formaldehyde <=> D-arabino-Hex-3-ulose 6-phosphate. Reaction R05338. No gene is listed for this step.
Step 2: D-arabino-Hex-3-ulose 6-phosphate <=> D-Fructose 6-phosphate. Reaction R05339. No gene is listed for this step.
Step 3: D-Fructose 6-phosphate <=> D-Fructose 1,6-bisphosphate. ATP + D-Fructose 6-phosphate <=> ADP + D-Fructose 1,6-bisphosphate (R00756, EC 2.7.1.11). Catalysed by 6-phosphofructokinase 1: pfkA (SEN3852); 6-phosphofructokinase 2: pfkB (SEN1717).
Step 4: D-Fructose 1,6-bisphosphate <=> D-Glyceraldehyde 3-phosphate. D-Fructose 1,6-bisphosphate <=> Glycerone phosphate + D-Glyceraldehyde 3-phosphate (R01068, EC 4.1.2.13). Catalysed by fructose-bisphosphate aldolase, class II: fba (SEN2911); fructose-bisphosphate aldolase, class I: fbaB (SEN2137).

[Further reactions]
- N-Acetyl-L-citrulline => L-Citrulline. N-Acetyl-L-citrulline + H2O <=> Acetate + L-Citrulline (R09107, EC 3.5.1.16). Catalysed by acetylornithine deacetylase: argE.
- L-Threonine => 2-Oxobutanoate. L-Threonine <=> 2-Oxobutanoate + Ammonia (R00996, EC 4.3.1.19). Catalysed by threonine dehydratase: tdcB (SEN3085), ilvA (SEN3711).
- O-Phospho-L-homoserine => L-Threonine. O-Phospho-L-homoserine + H2O <=> L-Threonine + Orthophosphate (R01466, EC 4.2.3.1). Catalysed by threonine synthase: thrC (SEN0003).
- Prephenate => L-Arogenate. Oxaloacetate + L-Arogenate <=> L-Aspartate + Prephenate (R01731, EC 2.6.1.57). Catalysed by aromatic-amino-acid transaminase: tyrB.
- L-Arogenate => L-Phenylalanine. L-Arogenate <=> L-Phenylalanine + H2O + CO2 (R00691, EC 4.2.1.51). Catalysed by chorismate mutase / prephenate dehydratase: pheA.
- D-Ribose 5-phosphate => 5-Phospho-alpha-D-ribose 1-diphosphate. ATP + D-Ribose 5-phosphate <=> AMP + 5-Phospho-alpha-D-ribose 1-diphosphate (R01049, EC 2.7.6.1). Catalysed by ribose-phosphate pyrophosphokinase: prsA (SEN1259).
- 3-Methyl-2-oxobutanoic acid => alpha-Isopropylmalate. alpha-Isopropylmalate + CoA <=> Acetyl-CoA + 3-Methyl-2-oxobutanoic acid + H2O (R01213, EC 2.3.3.13). Catalysed by 2-isopropylmalate synthase: leuA (SEN0114).
- alpha-Isopropylmalate => (2R,3S)-3-Isopropylmalate. (2R,3S)-3-Isopropylmalate <=> alpha-Isopropylmalate (R10170, EC 4.2.1.33). Catalysed by 3-isopropylmalate/(R)-2-methylmalate dehydratase large subunit: leuC, SEN0312; 3-isopropylmalate/(R)-2-methylmalate dehydratase small subunit: leuD, SEN0313.
- (2R,3S)-3-Isopropylmalate => 4-Methyl-2-oxopentanoate. (2R,3S)-3-Isopropylmalate + NAD+ <=> 4-Methyl-2-oxopentanoate + CO2 + NADH + H+ (R10052, EC 1.1.1.85). Catalysed by 3-isopropylmalate dehydrogenase: leuB.
- L-Aspartate <=> Oxaloacetate. L-Aspartate + 2-Oxoglutarate <=> Oxaloacetate + L-Glutamate (R00355, EC 2.6.1.1). Catalysed by aspartate aminotransferase: aspC.
- L-Aspartate => L-Asparagine. ATP + L-Aspartate + Ammonia <=> AMP + Diphosphate + L-Asparagine (R00483, EC 6.3.1.1). Catalysed by aspartate--ammonia ligase: asnA (SEN3691).
- L-Aspartate => L-Asparagine. ATP + L-Aspartate + L-Glutamine + H2O <=> AMP + Diphosphate + L-Asparagine + L-Glutamate (R00578, EC 6.3.5.4). Catalysed by asparagine synthase (glutamine-hydrolysing): asnB (SEN0644).
- L-Glutamate => L-Glutamine. ATP + L-Glutamate + Ammonia <=> ADP + Orthophosphate + L-Glutamine (R00253, EC 6.3.1.2). Catalysed by glutamine synthetase: glnA (SEN3795).
- L-Glutamine => L-Glutamate. 2 L-Glutamate + NADP+ <=> L-Glutamine + 2-Oxoglutarate + NADPH + H+ (R00114, EC 1.4.1.13). Catalysed by glutamate synthase (NADPH) large chain: gltB (SEN3163); glutamate synthase (NADPH) small chain: gltD (SEN3164).
- L-Threonine <=> Glycine. L-Threonine <=> Glycine + Acetaldehyde (R00751, EC 4.1.2.48). Catalysed by threonine aldolase: ltaA (SEN0842).
- Glycine <=> L-Serine. 5,10-Methylenetetrahydrofolate + Glycine + H2O <=> Tetrahydrofolate + L-Serine (R00945, EC 2.1.2.1). Catalysed by glycine hydroxymethyltransferase: glyA (SEN2535), SEN3896.
- L-Serine => Pyruvate. L-Serine <=> Pyruvate + Ammonia (R00220, EC 4.3.1.17, 4.3.1.19). Catalysed by L-serine dehydratase: sdaA (SEN1211), SEN2189, sdaB (SEN2815), tdcG (SEN3081); threonine dehydratase: tdcB, ilvA.
- 2-Oxoglutarate <=> L-Glutamate. L-Alanine + 2-Oxoglutarate <=> Pyruvate + L-Glutamate (R00258, EC 2.6.1.2). Catalysed by alanine-synthesizing transaminase: yfbQ (SEN2313).
- (S)-1-Pyrroline-5-carboxylate => L-Proline. L-Proline + NAD+ <=> (S)-1-Pyrroline-5-carboxylate + NADH + H+ (R01248, EC 1.5.1.2). Catalysed by pyrroline-5-carboxylate reductase: proC.
- O-Phospho-L-serine => L-Cysteine. O-Phospho-L-serine + Hydrogen sulfide <=> L-Cysteine + Orthophosphate (R07274, EC 2.5.1.47). Catalysed by cysteine synthase: SEN0440, cysK.
- O-Acetyl-L-serine => S-Sulfo-L-cysteine. O-Acetyl-L-serine + Thiosulfate <=> S-Sulfo-L-cysteine + Acetate (R03132, EC 2.5.1.144). Catalysed by S-sulfo-L-cysteine synthase (O-acetyl-L-serine-dependent): cysM (SEN2421).
- L-Histidinol => L-Histidine. L-Histidinol + 2 NAD+ + H2O <=> L-Histidine + 2 NADH + 2 H+ (R01158, EC 1.1.1.23). Catalysed by histidinol dehydrogenase: hisD.
- L-Leucine <=> 4-Methyl-2-oxopentanoate. L-Leucine + 2-Oxoglutarate <=> 4-Methyl-2-oxopentanoate + L-Glutamate (R01090, EC 2.6.1.42). Catalysed by branched-chain amino acid aminotransferase: ilvE.

[Modules complete in this genome]
- Valine/isoleucine biosynthesis, pyruvate => valine / 2-oxobutanoate => isoleucine (M00019)
- Serine biosynthesis, glycerate-3P => serine (M00020)
- Cysteine biosynthesis, serine => cysteine (M00021)
- Shikimate pathway, phosphoenolpyruvate + erythrose-4P => chorismate (M00022)
- Tryptophan biosynthesis, chorismate => tryptophan (M00023)
- Phenylalanine biosynthesis, chorismate => phenylpyruvate => phenylalanine (M00024)
- Tyrosine biosynthesis, chorismate => HPP => tyrosine (M00025)
- Histidine biosynthesis, PRPP => histidine (M00026)
- Ornithine biosynthesis, glutamate => ornithine (M00028)
- Citrate cycle, first carbon oxidation, oxaloacetate => 2-oxoglutarate (M00010)
- Glycolysis, core module involving three-carbon compounds (M00002)
- PRPP biosynthesis, ribose-5P => PRPP (M00005)
- Pentose phosphate pathway, non-oxidative phase, fructose-6P => ribose-5P (M00007)
- Proline biosynthesis, glutamate => proline (M00015)
- Lysine biosynthesis, succinyl-DAP pathway, aspartate => lysine (M00016)
- Methionine biosynthesis, aspartate => homoserine => methionine (M00017)
- Threonine biosynthesis, aspartate => homoserine => threonine (M00018)
- Isoleucine biosynthesis, threonine => 2-oxobutanoate => isoleucine (M00570)
- Leucine biosynthesis, 2-oxoisovalerate => 2-oxoisocaproate (M00432)
- Arginine biosynthesis, ornithine => arginine (M00844)
